Valine, leucine, and isoleucine metabolism in an organism or community that the file does not name
Subsystem of ModelinRefCondition_pgp184_6_9_12_15_c (bgoli/cbmpy-dev), a genome-scale metabolic model of an organism or community that the file does not name. It holds 14 reactions.
The model file names no subsystems; reactions are grouped by the subsystem or pathway that their identifiers have in BiGG, VMH, KEGG or MetaCyc, so a group may be only a fragment of its pathway.

reaction | equation | compartment | EC | gene rule | PMID
IPMD: 3-isopropylmalate dehydrogenase reversible | Nicotinamide adenine dinucleotide + 3-Carboxy-2-hydroxy-4-methylpentanoate → H+ + Nicotinamide adenine dinucleotide - reduced + 3-Carboxy-4-methyl-2-oxopentanoate | cytosol | 1.1.1.85 | - | -
OMCDC: 2-Oxo-4-methyl-3-carboxypentanoate decarboxylation | H+ + 3-Carboxy-4-methyl-2-oxopentanoate → CO2 + 4-Methyl-2-oxopentanoate | cytosol | 1.1.1.85 | - | -
LEUTAi: leucine transaminase (irreversible) | L-Glutamate + 4-Methyl-2-oxopentanoate → 2-Oxoglutarate + L-Leucine | cytosol | 2.6.1.42, 2.6.1.6, 2.6.1.67 | - | -
VALTA: valine transaminase | 2-Oxoglutarate + L-Valine ⇌ L-Glutamate + 3-Methyl-2-oxobutanoate | cytosol | 2.6.1.42, 2.6.1.6 | - | -
IPPS: 2-isopropylmalate synthase | H2O + Acetyl-CoA + 3-Methyl-2-oxobutanoate → H+ + Coenzyme A + 3-Carboxy-3-hydroxy-4-methylpentanoate | cytosol | 2.3.3.13 | - | -
IPPMIb: 2-isopropylmalate hydratase | H2O + 2-Isopropylmaleate ⇌ 3-Carboxy-3-hydroxy-4-methylpentanoate | cytosol | 4.2.1.33 | - | -
LEUTA: leucine transaminase | 2-Oxoglutarate + L-Leucine ⇌ L-Glutamate + 4-Methyl-2-oxopentanoate | cytosol | 2.6.1.42, 2.6.1.6, 2.6.1.67 | - | -
ILETA: isoleucine transaminase | 2-Oxoglutarate + L-Isoleucine ⇌ L-Glutamate + (S)-3-Methyl-2-oxopentanoate | cytosol | 2.6.1.42 | - | -
DHAD2: Dihydroxy-acid dehydratase (2,3-dihydroxy-3-methylpentanoate) | (R)-2,3-Dihydroxy-3-methylpentanoate → H2O + (S)-3-Methyl-2-oxopentanoate | cytosol | 4.2.1.9 | - | -
ACLS: acetolactate synthase | H+ + 2 Pyruvate → CO2 + (S)-2-Acetolactate | cytosol | 2.2.1.6 | - | -
THRD_L: L-threonine deaminase | L-Threonine → Ammonium + 2-Oxobutanoate | cytosol | 4.3.1.19 | - | -
ACHBS: 2-aceto-2-hydroxybutanoate synthase | H+ + Pyruvate + 2-Oxobutanoate → CO2 + (S)-2-Aceto-2-hydroxybutanoate | cytosol | 2.2.1.6 | - | -
IPPMIa: 3-isopropylmalate dehydratase | 3-Carboxy-2-hydroxy-4-methylpentanoate ⇌ H2O + 2-Isopropylmaleate | cytosol | 4.2.1.33 | - | -
DHAD1: dihydroxy-acid dehydratase (2,3-dihydroxy-3-methylbutanoate) | (R)-2,3-Dihydroxy-3-methylbutanoate → H2O + 3-Methyl-2-oxobutanoate | cytosol | 4.2.1.9 | - | -